Galactose metabolism in Saccharomyces cerevisiae S288C
Subsystem of The Consensus Genome-Scale Metabolic Model of Yeast (hongzhonglu/digital_cell_course), a genome-scale metabolic model of Saccharomyces cerevisiae S288C. It holds 5 reactions and 2 genes.

reaction | equation | compartment | EC | gene rule | PMID
UTP-glucose-1-phosphate uridylyltransferase | D-glucose 1-phosphate + H+ + UTP <=> diphosphate + UDP-D-glucose | cytoplasm | 2.7.7.9 | YHL012W or UGP1 [YKL035W] | 7588797
ATP:D-tagatose 6-phosphotransferase | ATP + D-tagatose => ADP + H+ + D-tagatofuranose 6-phosphate | cytoplasm | 2.7.1.101 | - | -
D-tagatose 6-phosphate 4-epimerase | D-tagatofuranose 6-phosphate <=> D-fructose 6-phosphate | cytoplasm | - | - | -
a-galactosidase (stachyose) | H2O + stachyose => D-galactose + raffinose | cytoplasm | 3.2.1.22 | - | -
stachyose synthase | sucrose + stachyose => 2 raffinose | cytoplasm | 2.4.1.- | - | -